Path2Models BMID000000140649: alpha-Linolenic acid metabolism
Organism: Desulfohalobium retbaense (strain DSM 5692)
3 reactions and 1 gene.
The model assigns no subsystems; reactions are grouped by the KEGG pathway of their KEGG reaction, so a group may be only a fragment of its pathway. Arrows are two-way because the pipeline did not curate directions.

1. R07890 (MNXR17649_i), EC 1.1.1.211, 1.1.1.35
   H(+) + NADH(2-) + OPC8-3-ketoacyl-CoA ⇌ OPC8-3-hydroxyacyl-CoA + NAD(+)  (intracellular)
   Genes: MetaCyc_GHRJ_348_MONOMER

2. R07894 (MNXR17653_i), EC 1.1.1.211, 1.1.1.35
   H(+) + NADH(2-) + OPC6-3-ketoacyl-CoA ⇌ OPC6-3-hydroxyacyl-CoA + NAD(+)  (intracellular)
   Genes: MetaCyc_GHRJ_348_MONOMER

3. R07898 (MNXR17657_i), EC 1.1.1.211, 1.1.1.35
   H(+) + NADH(2-) + OPC4-3-ketoacyl-CoA ⇌ OPC4-3-hydroxyacyl-CoA + NAD(+)  (intracellular)
   Genes: MetaCyc_GHRJ_348_MONOMER